Vibrio_cholerae_O395_SEED_model (yw595/SEED): Coenzyme A Biosynthesis
Organism: Vibrio cholerae O395
9 reactions and 8 genes.

reaction | equation | compartment | EC | gene rule | PMID
5,10-Methylenetetrahydrofolate:3-methyl-2-oxobutanoate | H2O + 3-Methyl-2-oxobutanoate + 5-10-Methylenetetrahydrofolate <=> Tetrahydrofolate + 2-Dehydropantoate | cytosol | 2.1.2.11 | peg.970 | -
(R)-Pantoate:NADP+ 2-oxidoreductase | NADP + Pantoate <=> NADPH + H+ + 2-Dehydropantoate | cytosol | 1.1.1.169 | (peg.2505) or (peg.3065) | -
(R)-Pantoate:beta-alanine ligase (AMP-forming) | ATP + beta-Alanine + Pantoate => PPi + AMP + PAN | cytosol | 6.3.2.1 | peg.969 | -
ATP:pantothenate 4'-phosphotransferase | ATP + PAN <=> ADP + 4-phosphopantothenate | cytosol | 2.7.1.33 | peg.3200 | -
phosphopantothenate-cysteine ligase | CTP + L-Cysteine + 4-phosphopantothenate => PPi + CMP + (R)-4'-Phosphopantothenoyl-L-cysteine | cytosol | 6.3.2.5 | peg.3102 | -
N-[(R)-4'-Phosphopantothenoyl]-L-cysteine carboxy-lyase | H+ + (R)-4'-Phosphopantothenoyl-L-cysteine => CO2 + Phosphopantetheine | cytosol | 4.1.1.36 | peg.3102 | -
ATP:pantetheine-4'-phosphate adenylyltransferase | ATP + Phosphopantetheine <=> PPi + Dephospho-CoA | cytosol | 2.7.7.3 | peg.3108 | -
ATP:dephospho-CoA 3'-phosphotransferase | ATP + Dephospho-CoA => ADP + CoA | cytosol | 2.7.1.24 | peg.2607 | -
(R)-4'-Phosphopantothenate:L-cysteine ligase | ATP + L-Cysteine + 4-phosphopantothenate => PPi + AMP + (R)-4'-Phosphopantothenoyl-L-cysteine | cytosol | 6.3.2.5 | peg.3102 | -